Tyrosine Biosynthesis (PW327590)

Organism: Pantoea agglomerans IG1
Category: Metabolic
Propagated by homology from PW000806

Summary:
Tyrosine is one of the amino acid used in protein synthesis. The tyrosine biosynthesis pathways is connected with the chorismate biosynthesis pathway. Chorismate biosynthesis produce the chorismate, which can further be converted to prephenate by T-protein. Combined with cofactor, NAD, prephenate has been further converted to 4-Hydroxyphenylpyruvic acid by T-protein with generated NADH and carbon dioxide. Tyrosine aminotransferase catalyzes 4-Hydroxyphenylpyruvic acid to tyrosine, and also converts glutamic acid to oxoglutaric acid. Tyrosine will be further catalyzed into various molecules such as 2-iminoacetate, p-Cresol, 5'Deoxyadenosine and L-Methionine; or it will be exported from cell via the lysine exporter.